BOM_ss5_draft (dr-richard-barker/Myco_tissue_RNAseq), a genome-scale metabolic model of an organism or community that the file does not name: subsystems with one or two reactions (part 1 of 2)
The model file names no subsystems; reactions are grouped by the subsystem or pathway that their identifiers have in BiGG, VMH, KEGG or MetaCyc, so a group may be only a fragment of its pathway.

(aminomethyl)phosphonate degradation
1. diphosphate phosphohydrolase, EC 3.6.1.1
   H2O + PPi => 2 Phosphate + H+  (cytosol)
   Genes: KAN1675269.1 or KAN1677547.1

NAD/NADH phosphorylation and dephosphorylation
1. ATP:NADH 2'-phosphotransferase, EC 2.7.1.86
   ATP + NADH <=> NADPH + ADP + H+  (cytosol)
   Genes: KAN1677485.1

Nitrogen metabolism
1. carbonate hydro-lyase (carbon-dioxide-forming), EC 4.2.1.1
   H2CO3 + H+ <=> H2O + CO2  (cytosol)
   Genes: KAN1678294.1
2. ethylnitronate:oxygen 2-oxidoreductase (nitrite-forming), EC 1.13.12.16
   Ethylnitronate + O2 + H+ + FMNH2 => Nitrite + H2O + FMN + Acetaldehyde  (cytosol)
   Genes: KAN1678036.1 or KAN1687308.1

pyruvate fermentation to acetate and lactate I
1. pyruvate:NAD+ 2-oxidoreductase (CoA-acetylating), EC 1.2.1.-, 1.2.1.M10, 1.2.4.1
   CoA + NAD + Pyruvate <=> Acetyl-CoA + NADH + CO2  (cytosol)
   Genes: KAN1670991.1 or KAN1674842.1

pyruvate fermentation to ethanol II
1. pyruvate carboxy-lyase (acetaldehyde-forming), EC 4.1.1.1
   Pyruvate + H+ => Acetaldehyde + CO2  (cytosol)
   Genes: KAN1681251.1

Carbon fixation pathways in prokaryotes
1. succinate:NAD+ oxidoreductase, EC 1.3.1.6
   Succinate + NAD <=> Fumarate + NADH + H+  (cytosol)
   Genes: KAN1677843.1 or KAN1678765.1

superpathway of chorismate metabolism
1. GTP 7,8-8,9-dihydrolase, EC 3.5.4.16
   H2O + GTP => Formate + 7,8-Dihydroneopterin 3'-triphosphate + 2 H+  (cytosol)
   Genes: KAN1687522.1
2. rxn47399, EC 2.6.1.85
   L-Glutamate => L-Glutamine + Chorismate  (cytosol)
   Genes: KAN1675261.1

L-arginine degradation VIII (arginine oxidase pathway)
1. rxn00398, EC 1.4.3.-, 1.4.3.2
   L-Arginine + H2O + O2 => 2-Oxoarginine + NH3 + H2O2  (cytosol)
   Genes: KAN1678649.1
2. ARG-OXIDATION-RXN, EC 1.4.3.2, 1.4.3.25
   H2O + O2 + L-Arginine => NH3 + H2O2 + 2-Oxo-5-guanidinopentanoate  (cytosol)
   Genes: KAN1678649.1

Ubiquinone and other terpenoid-quinone biosynthesis
1. L-Tyrosine:2-oxoglutarate aminotransferase, EC 2.6.1.1, 2.6.1.5, 2.6.1.57
   2-Oxoglutarate + L-Tyrosine <=> L-Glutamate + p-hydroxyphenylpyruvate  (cytosol)
   Genes: KAN1671687.1 or KAN1687552.1 or KAN1692720.1

Dioxin degradation
1. salicylate,NADH:oxygen oxidoreductase (1-hydroxylating, decarboxylating), EC 1.14.13.1
   SALC + NADH + O2 + 2 H+ => Catechol + H2O + NAD + CO2  (cytosol)
   Genes: KAN1675340.1 or KAN1677522.1 or KAN1677601.1 or KAN1678430.1 or KAN1681003.1 or KAN1690929.1

Benzoate degradation
1. 2,3-Dihydroxybenzoate carboxy-lyase, EC 4.1.1.46
   2,3-Dihydroxybenzoate + H+ => CO2 + Catechol  (cytosol)
   Genes: KAN1690446.1 or KAN1691095.1
2. (S)-3-Hydroxybutanoyl-CoA:NADP+ oxidoreductase, EC 1.1.1.157
   (S)-3-Hydroxybutyryl-CoA + NADP <=> NADPH + H+ + Acetoacetyl-CoA  (cytosol)
   Genes: KAN1678215.1

trehalose biosynthesis I
1. UDPglucose:D-glucose-6-phosphate 1-alpha-D-glucosyltransferase, EC 2.4.1.15
   D-glucose-6-phosphate + UDP-glucose <=> Trehalose 6-phosphate + UDP  (cytosol)
   Genes: KAN1688724.1
2. alpha,alpha-trehalose phosphate synthase (UDP-forming), EC 2.4.1.15
   UDP-GLUCOSE + 6-O-phosphonato-alpha-D-glucopyranose <=> UDP + Trehalose 6-phosphate  (cytosol)
   Genes: KAN1688724.1

beta-Alanine metabolism
1. 3-aminopropanal:NAD+ oxidoreductase, EC 1.2.1.-, 1.2.1.19, 1.2.1.3
   beta-Alanine + NADH + 2 H+ <=> 3-Aminopropanal + H2O + NAD  (cytosol)
   Genes: KAN1677623.1 or KAN1683068.1 or KAN1687314.1 or KAN1690470.1 or KAN1690471.1 or KAN1690481.1

beta-alanine biosynthesis II
1. Propanoate:CoA ligase (AMP-forming), EC 6.2.1.1, 6.2.1.17
   Propionate + ATP + CoA => Propionyl-CoA + PPi + AMP + H+  (cytosol)
   Genes: KAN1672304.1

D-Glutamine and D-glutamate metabolism
1. D-Glutamine amidohydrolase, EC 3.5.1.2, 3.5.1.35, 3.5.1.38
   D-Glutamine + H2O => D-Glutamate + NH3  (cytosol)
   Genes: KAN1675023.1 or KAN1690989.1

Carbon fixation in photosynthetic organisms
1. Sedoheptulose 1,7-bisphosphate D-glyceraldehyde-3-phosphate-lyase, EC 4.1.2.-, 4.1.2.13
   Sedoheptulose 1,7-bisphosphate <=> Glycerone-phosphate + D-Erythrose4-phosphate  (cytosol)
   Genes: KAN1681019.1 or KAN1692349.1 or KAN1694159.1
2. Sedoheptulose 1,7-bisphosphate 1-phosphohydrolase, EC 3.1.3.11, 3.1.3.37
   H2O + Sedoheptulose 1,7-bisphosphate => Sedoheptulose7-phosphate + Phosphate  (cytosol)
   Genes: KAN1671592.1

Retinol metabolism
1. Retinol:NAD+ oxidoreductase, EC 1.1.1.1, 1.1.1.105
   Retinol + NAD <=> Retinal + NADH + H+  (cytosol)
   Genes: KAN1670757.1 or KAN1682943.1

rutin degradation
1. quercetin:oxygen 2,3-oxidoreductase (decyclizing), EC 1.13.11.24
   Quercetin + O2 + H+ => CO + 2-Protocatechoylphloroglucinolcarboxylate  (cytosol)
   Genes: KAN1685267.1

C5-Branched dibasic acid metabolism
1. Succinyl-CoA:citramalate CoA-transferase, EC 2.8.3.20, 2.8.3.7
   Itaconate + Succinyl-CoA <=> Itaconyl-CoA + Succinate  (cytosol)
   Genes: KAN1678267.1

Phosphonate and phosphinate metabolism
1. CTP:choline-phosphate cytidylyltransferase, EC 2.7.7.15
   2-Trimethylaminoethylphosphonate + CTP => CMP-2-trimethylaminoethylphosphonate + PPi + H+  (cytosol)
   Genes: KAN1692398.1

superpathway of seleno-compound metabolism
1. O3-Acetyl-L-serine acetate-lyase (adding hydrogen sulfide), EC 2.5.1.47
   O-Acetyl-L-serine + Selenide => Selenocysteine + Acetate  (cytosol)
   Genes: KAN1677232.1

arachidonate metabolites biosynthesis
1. leukotriene-C4 hydrolase, EC 2.3.2.2, 3.4.19.14
   Leukotriene C4 + H2O <=> LTD4 + L-Glutamate  (cytosol)
   Genes: KAN1675107.1 or KAN1677458.1

oleate beta-oxidation (isomerase-dependent, yeast)
1. 3-cis-Dodecenoyl-CoA delta3-cis-delta2-trans-isomerase, EC 5.3.3.8
   (3Z)-Dodecenoyl-CoA <=> (2E)-Dodecenoyl-CoA  (cytosol)
   Genes: KAN1671633.1

lactose degradation II
1. 3-Ketolactose galactohydrolase, EC 3.2.1.23
   3-Ketolactose + H2O <=> 3-Keto-beta-D-galactose + beta-D-Glucose  (cytosol)
   Genes: KAN1678687.1 or KAN1681087.1 or KAN1681125.1 or KAN1681598.1 or KAN1681605.1
2. rxn42621, EC 3.2.1.23
   H2O + 3-Ketolactose <=> D-Glucose + 3-Keto-beta-D-galactose  (cytosol)
   Genes: KAN1678687.1 or KAN1681087.1 or KAN1681125.1 or KAN1681598.1 or KAN1681605.1

Styrene degradation
1. AMID5, EC 3.5.1.4
   Acrylamide + H2O => Acrylate + NH3  (cytosol)
   Genes: KAN1675200.1 or KAN1682782.1 or KAN1692614.1

acetyl-CoA fermentation to butanoate II
1. (S)-3-Hydroxybutanoyl-CoA:NADP+ oxidoreductase, EC 1.1.1.157, 1.1.1.36
   3-Hydroxybutanoyl-CoA + NADP <=> NADPH + H+ + Acetoacetyl-CoA  (cytosol)
   Genes: KAN1678215.1

Polycyclic aromatic hydrocarbon degradation
1. 1-hydroxy-2-naphthoate,NADH:oxygen oxidoreductase (2-hydroxylating, decarboxylating), EC 1.14.13.1, 1.14.13.135
   1-Hydroxy-2-naphthoate + NADH + O2 + 2 H+ => 1,2-Naphthalenediol + H2O + NAD + CO2  (cytosol)
   Genes: KAN1675340.1 or KAN1677522.1 or KAN1677601.1 or KAN1678430.1 or KAN1681003.1 or KAN1690929.1

L-leucine degradation III
1. 3-Methylbutanol:NAD(P) oxidoreductase, EC 1.1.1.1, 1.1.1.265
   Isoamyl alcohol + NAD <=> 3-Methylbutanal + NADH + H+  (cytosol)
   Genes: KAN1670757.1 or KAN1682943.1
2. 4-Methyl-2-oxopentanoate decarboxylase, EC 4.1.1.1
   H+ + 4MOP => CO2 + 3-Methylbutanal  (cytosol)
   Genes: KAN1681251.1

Limonene and pinene degradation
1. Aldehyde:NAD+ oxidoreductase, EC 1.2.1.3
   Perillaldehyde + H2O + NAD <=> Perillic acid + NADH + 2 H+  (cytosol)
   Genes: KAN1677623.1 or KAN1683068.1 or KAN1687314.1 or KAN1690470.1 or KAN1690471.1 or KAN1690481.1

trehalose degradation V
1. alpha,alpha-trehalose:phosphate alpha-D-glucosyltransferase, EC 2.4.1.231
   Glucose-1-phosphate + D-Glucose => TRHL + Phosphate  (cytosol)
   Genes: KAN1671715.1
2. alpha,alpha-trehalose:phosphate alpha-D-glucosyltransferase, EC 2.4.1.231
   Glucose-1-phosphate + ALPHA-D-GLUCOSE => Phosphate + TRHL  (cytosol)
   Genes: KAN1671715.1

Taurine and hypotaurine metabolism
1. (5-L-glutamyl)-peptide:taurine 5-glutamyltransferase, EC 2.3.2.2
   Taurine + (5-L-Glutamyl)-peptide => 5-Glutamyl-taurine + Peptide  (cytosol)
   Genes: KAN1675107.1 or KAN1677458.1

starch degradation III
1. 1,4-alpha-D-Glucan:orthophosphate alpha-D-glucosyltransferase, EC 2.4.1.1, 2.4.1.30, 2.4.1.333
   Phosphate => Glucose-1-phosphate  (cytosol)
   Genes: KAN1688715.1

polyphosphate metabolism
1. Polyphosphate phosphohydrolase, EC 3.1.3.-, 3.1.3.12, 3.1.3.24
   H2O => Phosphate  (cytosol)
   Genes: KAN1678687.1 or KAN1681087.1 or KAN1681125.1 or KAN1681598.1 or KAN1681605.1

Terpenoid backbone biosynthesis
1. S-Adenosyl-L-methionine:protein-C-terminal-S-farnesyl-L-cysteine O-methyltransferase, EC 2.1.1.100
   Protein C-terminal S-farnesyl-L-cysteine + S-Adenosyl-L-methionine => Protein C-terminal S-farnesyl-L-cysteine methyl ester + S-Adenosyl-homocysteine  (cytosol)
   Genes: KAN1677644.1
2. farnesyl-diphosphate:protein-cysteine farnesyltransferase, EC 2.5.1.58
   Farnesyldiphosphate + Protein C-terminal CAAX => S-Farnesyl protein + PPi + H+  (cytosol)
   Genes: KAN1678380.1 or KAN1685162.1

hypusine biosynthesis
1. spermidine:NAD+ oxidoreductase, EC 2.5.1.46
   NAD + Spermidine <=> Dehydrospermidine + NADH + H+  (cytosol)
   Genes: KAN1687554.1

Carotenoid biosynthesis
1. lycopene hydro-lyase (1-hydroxy-1,2-dihydrolycopene-forming), EC 2.4.1.8, 3.2.1.20, 4.2.1.131
   gamma-Carotene + H2O <=> 1'-Hydroxy-gamma-carotene  (cytosol)
   Genes: KAN1674381.1

UREA CYCLE
1. rxn07456, EC 6.3.4.16, 6.3.5.5
   2 ATP + NH3 + H2CO3 => 2 ADP + Phosphate + 2 H+ + Carbamoylphosphate  (cytosol)
   Genes: KAN1690989.1

superpathway of cytosolic glycolysis (plants), pyruvate dehydrogenase and TCA cycle
1. 2-Oxoglutarate dehydrogenase complex, EC 1.2.1.M9, 1.2.4.2, 1.8.1.4
   NAD + CoA + 2-Oxoglutarate <=> NADH + CO2 + Succinyl-CoA  (cytosol)
   Genes: KAN1683007.1

L-methionine salvage from L-homocysteine
1. S-methylmethionine homocysteine transmethylase, EC 2.1.1.10
   S-Methyl-L-methionine + Homocysteine => 2 L-Methionine + H+  (cytosol)
   Genes: KAN1677202.1

superpathway of methylglyoxal degradation
1. D-lactate dehydrogenase, EC 1.1.-.-, 1.1.2.4, 1.1.5.-
   D-Lactate + Ubiquinone-8 => Pyruvate + Ubiquinol-8  (cytosol)
   Genes: KAN1674813.1
2. Gre2, EC 1.1.1.283
   2-hydroxypropanal + NADP <=> NADPH + H+ + 2-Oxopropanal  (cytosol)
   Genes: KAN1686949.1 or KAN1688359.1

superpathway of fatty acid biosynthesis initiation (E. coli)
1. malonyl-[acyl-carrier-protein] carboxy-lyase, EC 2.3.1.-, 2.3.1.41, 4.1.1.-
   Malonyl-acyl-carrierprotein- => CO2 + Acetyl-ACP  (cytosol)
   Genes: KAN1670872.1
2. RXN0-5055, EC 6.4.1.2
   Acetyl-CoA + Carboxybiotin-BCCP => Malonyl-CoA + BCCP-dimers  (cytosol)
   Genes: KAN1678866.1

fatty acid salvage
1. fatty-acid--CoA ligase (decanoate), peroxisomal, EC 6.2.1.3
   Decanoate + ATP + CoA => PPi + AMP + H+ + Decanoyl-CoA  (cytosol)
   Genes: KAN1688521.1

heterolactic fermentation
1. rxn11040, EC 1.1.1.343, 1.1.1.44
   NAD + 6-Phospho-D-gluconate <=> NADH + CO2 + D-Ribulose5-phosphate  (cytosol)
   Genes: KAN1674392.1 or KAN1690312.1
2. Phosphogluconate dehydrogenase (decarboxylating), EC 1.1.1.351, 1.1.1.44
   6-Phospho-D-gluconate + NAD(P)+ => CO2 + D-Ribulose5-phosphate + NADH-P-OR-NOP  (cytosol)
   Genes: KAN1674392.1 or KAN1690312.1

L-phenylalanine biosynthesis III (cytosolic, plants)
1. Aminotransferase, EC 2.6.1.57
   L-Phenylalanine + p-hydroxyphenylpyruvate <=> L-Tyrosine + Phenylpyruvate  (cytosol)
   Genes: KAN1687552.1

Drug metabolism - other enzymes
1. 5'-deoxy-5-fluorocytidine aminohydrolase, EC 3.5.4.5
   5'-Deoxy-5-fluorocytidine + H2O + H+ <=> Doxifluridine + NH3  (cytosol)
   Genes: KAN1671965.1 or KAN1678489.1
2. 5-fluorouridine monophosphate:diphosphate phospho-alpha-D-ribosyl-transferase, EC 2.4.2.10
   5-FU + PRPP => 5-Fluorouridine monophosphate + PPi + H+  (cytosol)
   Genes: KAN1692810.1

oleate biosynthesis I (plants)
1. acyl coa transferase (c18:1(c9)), EC 6.2.1.3
   Oleate + ATP + CoA => cis-octadec-9-enoyl-coa + PPi + AMP + H+  (cytosol)
   Genes: KAN1688521.1

superpathway of allantoin degradation in yeast
1. Urea carboxylase, EC 6.3.4.6
   H2O + ATP + CO2 + Urea <=> ADP + Phosphate + 2 H+ + Allophanate  (cytosol)
   Genes: KAN1677106.1

UTP and CTP dephosphorylation II
1. ATP diphosphohydrolase (phosphate-forming), EC 3.6.1.5
   2 H2O + UTP => 2 Phosphate + 3 H+ + UMP  (cytosol)
   Genes: KAN1671833.1
2. ATP diphosphohydrolase (phosphate-forming), EC 3.6.1.5
   2 H2O + CTP => 2 Phosphate + CMP + 3 H+  (cytosol)
   Genes: KAN1671833.1

Steroid biosynthesis
1. 4alpha-methylzymosterol:NADP+ 3-oxidoreductase, EC 1.1.1.270
   NADPH + H+ + 3-Keto-4-methylzymosterol <=> NADP + 4-methylzymosterol  (cytosol)
   Genes: KAN1692529.1

Zeatin biosynthesis
1. delta2-isopentenyl-diphosphate:tRNA isopentenyltransferase, EC 2.5.1.75
   DMAPP + tRNA => tRNA containing 6-isopentenyladenosine + PPi  (cytosol)
   Genes: KAN1671192.1

alliin metabolism
1. 2-Aminoacrylate aminohydrolase, EC 4.3.1.17
   H2O + Dehydroalanine => NH3 + Pyruvate  (cytosol)
   Genes: KAN1679056.1

melibiose degradation
1. alpha-D-galactosidase, EC 3.2.1.22
   H2O + Melibiose <=> beta-D-Glucose + alpha-D-Galactose  (cytosol)
   Genes: KAN1679212.1 or KAN1681120.1 or KAN1683143.1 or KAN1683147.1 or KAN1683149.1 or KAN1690611.1

lactose degradation III
1. Lactase, EC 3.2.1.108, 3.2.1.23
   H2O + LACT <=> beta-D-Glucose + beta D-Galactose  (cytosol)
   Genes: KAN1678687.1 or KAN1681087.1 or KAN1681125.1 or KAN1681598.1 or KAN1681605.1

L-glutamate degradation V (via hydroxyglutarate)
1. KETOGLUTREDUCT-RXN, EC 1.1.1.95, 1.1.99.2
   NAD + (R)-2-Hydroxyglutarate <=> NADH + 2-Oxoglutarate + H+  (cytosol)
   Genes: KAN1675022.1

Toluene degradation
1. dienelactone hydrolase, EC 3.1.1.45
   3-Chloro-2-methylmaleylacetate + H+ => 3-Chloro-2-methyldienelactone + H2O  (cytosol)
   Genes: KAN1674906.1
2. dienelactone hydrolase, EC 3.1.1.45
   2-Chloro-5-methyl-cis-dienelactone + H2O <=> 2-Chloro-5-methylmaleylacetate + H+  (cytosol)
   Genes: KAN1674906.1

D-myo-inositol (1,4,5)-trisphosphate biosynthesis
1. type II phosphatidylinositol kinase, EC 2.7.1.67
   1-phosphatidyl-1D-myo-inositol + ATP => CPD-1108 + ADP + H+  (cytosol)
   Genes: KAN1671892.1 or KAN1677463.1

superpathway of L-methionine biosynthesis (by sulfhydrylation)
1. PAPS reductase, thioredoxin-dependent, EC 1.8.4.8
   Adenosine 3-5-bisphosphate + H+ + Sulfite + Ox-Thioredoxin => 3-phosphoadenylylsulfate + Red-Thioredoxin  (cytosol)
   Genes: KAN1686927.1

alkylnitronates degradation
1. nitronate monooxygenase, EC 1.13.12.16
   O2 + Ethylnitronate => Unspecified-Degradation-Products + Acetaldehyde + Nitrite  (cytosol)
   Genes: KAN1678036.1 or KAN1687308.1

phosphatidylcholine acyl editing
1. acyl-CoA:1-acyl-glycero-3-phosphocholine transacylase, EC 2.3.1.23
   1-Acyl-sn-glycero-3-phosphocholines + ACYL-COA => CoA + Lecithin  (cytosol)
   Genes: KAN1692523.1

3-phosphoinositide biosynthesis
1. phosphatidylinositol 3-phosphate 5-kinase, EC 2.7.1.150
   CPD-177 + ATP => 1-PHOSPHATIDYL-1D-MYO-INOSITOL-35-BISPH + ADP + H+  (cytosol)
   Genes: KAN1675428.1 or KAN1678835.1

L-valine degradation I
1. 3-hydroxy-2-methylpropanoate:NAD+ oxidoreductase, EC 1.1.1.31
   (2S)-3-hydroxy-2-methylpropanoate + NAD <=> NADH + H+ + (2S)-2-methyl-3-oxopropanoate  (cytosol)
   Genes: KAN1671130.1

cellulose and hemicellulose degradation (cellulolosome)
1. FAE-III, cinnamoyl ester hydrolase, FAEA, cinnAE, FAE-I, FAE-II, EC 3.1.1.73
   Feruloyl-polysaccharides + H2O => Polysaccharides + H+ + Ferulate  (cytosol)
   Genes: KAN1685437.1

phospholipases
1. 1-phosphatidyl-1D-myo-inositol-4,5-bisphosphate inositoltrisphosphohydrolase, EC 3.1.4.11
   1,2-diacyl-sn-glycero-3-phospho-(1'-myo-inositol-4',5'-bisphosphate + H2O => 1,2-Diacylglycerol (E.coli) + H+ + Ins(1,4,5)P3  (cytosol)
   Genes: KAN1672347.1 or KAN1690839.1
2. lecithinase D, EC 3.1.4.4
   H2O + Lecithin => H+ + Choline + 1-acyl-2-hexadecenoyl-sn-glycero-3-phosphate  (cytosol)
   Genes: KAN1681267.1

protein N-glycosylation processing phase (yeast)
1. Glc3Man9NAc2 oligosaccharide glucosidase, EC 3.2.1.106
   Glc3Man9GlcNAc2 + H2O <=> Glc2Man9GlcNAc2 + (2R,3S,4R,5R)-2,3,4,5,6-pentahydroxyhexanal  (cytosol)
   Genes: KAN1671278.1
2. rxn42227, EC 3.2.1.106
   CPD-18077 + H2O => Glc2Man9GlcNAc2-proteins + beta-D-Glucose  (cytosol)
   Genes: KAN1671278.1

chitin degradation I (archaea)
1. poly[1,4-(N-acetyl-beta-D-glucosaminide)] glycanohydrolase, EC 3.2.1.14
   (1->4)-2-acetamido-2-deoxy-beta-D-glucan + H2O => Chitodextrins  (cytosol)
   Genes: KAN1674674.1 or KAN1678014.1 or KAN1685635.1 or KAN1688474.1 or KAN1690321.1
2. rxn44069, EC 3.2.1.14
   H2O + (1->4)-2-acetamido-2-deoxy-beta-D-glucan => 2 Chitodextrins  (cytosol)
   Genes: KAN1674674.1 or KAN1678014.1 or KAN1685635.1 or KAN1688474.1 or KAN1690321.1

sucrose degradation I (sucrose phosphotransferase)
1. beta-fructofuranosidase, EC 3.2.1.26
   H2O + 6-Phosphosucrose <=> beta-D-Glucose 6-phosphate + FRUCTOSE  (cytosol)
   Genes: KAN1692608.1

(1,3)-beta-D-xylan degradation
1. beta-1,3'-xylanase, EC 3.2.1.72
   1-3-D-xylooligosaccharides + H2O => beta-D-Xylose  (cytosol)
   Genes: KAN1670889.1

beta-(1,4)-mannan degradation
1. endo-beta-mannanase, EC 3.2.1.78
   1-4-Mannan => Short-Mannan  (cytosol)
   Genes: KAN1671597.1 or KAN1677394.1 or KAN1677457.1
2. rxn45514, EC 3.2.1.78
   H2O + 1-4-Mannan => 2 Short-Mannan  (cytosol)
   Genes: KAN1671597.1 or KAN1677394.1 or KAN1677457.1

oleandomycin activation/inactivation
1. glucosyl-oleandomycin-exporting ATPase, EC 3.6.3.-, 3.6.3.44, 7.6.2.2
   glucosyl-oleandomycin [cytosol] + H2O [cytosol] + ATP [cytosol] => glucosyl-oleandomycin [extracellular space] + ADP [cytosol] + Phosphate [cytosol] + H+ [cytosol]
   Genes: KAN1671301.1 or KAN1672295.1 or KAN1674574.1 or KAN1674575.1

phosphate acquisition
1. alkaline phosphomonoesterase, EC 3.1.3.1, 3.1.3.2
   Orthophosphoric-Monoesters + H2O => Alcohols + Phosphate + H+  (cytosol)
   Genes: KAN1671190.1 or KAN1671556.1 or KAN1671652.1 or KAN1675076.1 or KAN1685473.1 or KAN1688578.1 or KAN1688587.1

fatty acid beta-oxidation I
1. 2,3,4-saturated fatty acyl-CoA synthetase, EC 6.2.1.3
   CPD66-39 + ATP + CoA => Saturated-Fatty-Acyl-CoA + PPi + AMP + H+  (cytosol)
   Genes: KAN1688521.1
2. probable enoyl-CoA hydratase/isomerase, EC 5.3.3.8
   CIS-DELTA3-ENOYL-COA => trans-2,3-dehydroacyl-CoA  (cytosol)
   Genes: KAN1671633.1

juvenile hormone III biosynthesis I
1. RXN-11619, EC 1.2.1.3, 1.2.1.94
   2-trans,6-trans-Farnesal + H2O + NAD <=> Farnesoic acid + NADH + 2 H+  (cytosol)
   Genes: KAN1677623.1 or KAN1683068.1 or KAN1687314.1 or KAN1690470.1 or KAN1690471.1 or KAN1690481.1

superpathway NAD/NADP-NADH/NADPH interconversion (yeast)
1. CoA-independent aldehyde dehydrogenase, EC 1.2.1.3
   H2O + NAD + Aldehydes => Carboxylates + NADH + 2 H+  (cytosol)
   Genes: KAN1677623.1 or KAN1683068.1 or KAN1687314.1 or KAN1690470.1 or KAN1690471.1 or KAN1690481.1

3-hydroxypropanoate cycle
1. biotin-carboxyl-carrier-protein:carbon-dioxide ligase (ADP-forming), EC 6.3.4.14
   BCCP-dimers + ATP + H2CO3 => Carboxybiotin-BCCP + ADP + Phosphate + H+  (cytosol)
   Genes: KAN1678866.1
2. rxn46233, EC 6.3.4.14
   a [BCCP dimer]-N6-biotinyl-L-lysine + ATP + H2CO3 => ADP + Phosphate + H+  (cytosol)
   Genes: KAN1678866.1

pyrimidine deoxyribonucleotides de novo biosynthesis III
1. CDPREDUCT-RXN, EC 1.17.4.1
   H2O + dCDP + Ox-Thioredoxin => CDP + Red-Thioredoxin  (cytosol)
   Genes: KAN1677789.1 or KAN1677790.1 or KAN1687327.1 or KAN1687328.1
2. UDPREDUCT-RXN, EC 1.17.4.1
   H2O + dUDP + Ox-Thioredoxin => UDP + Red-Thioredoxin  (cytosol)
   Genes: KAN1677789.1 or KAN1677790.1 or KAN1687327.1 or KAN1687328.1

dehydro-D-arabinono-1,4-lactone biosynthesis
1. D-arabinose:NAD+ 1-oxidoreductase, EC 1.1.1.116
   aldehydo-D-arabinose + NAD <=> NADH + H+ + D-Arabinono-1,4-lactone  (cytosol)
   Genes: KAN1687282.1
2. rxn40775, EC 1.1.1.116
   D-arabinofuranose + NAD <=> NADH + H+ + D-Arabinono-1,4-lactone  (cytosol)
   Genes: KAN1687282.1

methylglyoxal degradation VI
1. D-lactate dehydrogenase (cytochrome), EC 1.1.2.4
   2 Cytochromes-C-Oxidized + D-Lactate => 2 A-REDUCED-TORY-PROTEIN + Pyruvate + 2 H+  (cytosol)
   Genes: KAN1674813.1

diphthamide biosynthesis I (archaea)
1. diphthamide synthetase, EC 6.3.1.14
   2-[(3S)-3-carboxylato-3-(trimethylammonio)propyl]-L-histidine residue + ATP + NH3 => DIPHTHAMIDE + ADP + Phosphate + H+  (cytosol)
   Genes: KAN1687232.1
2. rxn45614, EC 6.3.1.14
   ATP + NH3 + 2-[(3S)-3-carboxylato-3-(trimethylammonio)propyl]-L-histidine residue => PPi + AMP + 2 H+ + DIPHTHAMIDE  (cytosol)
   Genes: KAN1687232.1